One subsystem of halo_metacycmodel_80 (Halo-GEM), a genome-scale metabolic model of an organism that the file does not name: 8 reactions and 9 genes.

1. 4-hydroxy-tetrahydrodipicolinate synthase, EC 4.3.3.7
   L-aspartate 4-semialdehyde + pyruvate -> (2S,4S)-4-hydroxy-2,3,4,5-tetrahydrodipicolinate + H+ + H2O  (system)
   Genes: g1167
   Evidence: PMID 20503968

2. 4-hydroxy-tetrahydrodipicolinate reductase, EC 1.17.1.8
   (2S,4S)-4-hydroxy-2,3,4,5-tetrahydrodipicolinate + NADH-P-OR-NOP + H+ -> (S)-2,3,4,5-tetrahydrodipicolinate + NAD(P)+ + H2O  (system)
   Genes: g2277
   Evidence: PMID 4378965

3. aspartate kinase;aspartokinase, EC 2.7.2.4
   ATP + L-aspartate -> ADP + L-aspartyl-4-phosphate  (system)
   Genes: g2700

4. aspartate semialdehyde dehydrogenase;aspartate-beta-semialdehyde dehydrogenase;aspartate-semialdehyde dehydrogenase, EC 1.2.1.11
   L-aspartate 4-semialdehyde + NADP+ + phosphate <-> L-aspartyl-4-phosphate + NADPH + H+  (system)
   Genes: g3632

5. N-succinyldiaminopimelate-aminotransferase;N-succinyldiaminopimelate aminotransferase, EC 2.6.1.17
   2-oxoglutarate + N-succinyl-L,L-2,6-diaminopimelate <-> L-glutamate + N-succinyl-2-amino-6-ketopimelate  (system)
   Genes: g0040 or g2456

6. succinyl-diaminopimelate desuccinylase;N-succinyl-L,L-diaminopimelate desuccinylase, EC 3.5.1.18
   N-succinyl-L,L-2,6-diaminopimelate + H2O -> L,L-diaminopimelate + succinate  (system)
   Genes: g2453

7. diaminopimelate epimerase, EC 5.1.1.7
   L,L-diaminopimelate <-> meso-diaminopimelate  (system)
   Genes: g1806

8. diaminopimelate decarboxylase, EC 4.1.1.20
   meso-diaminopimelate + H+ -> CO2 + L-lysine  (system)
   Genes: g1807

Subsystem: L-lysine biosynthesis I